One subsystem of agita_genomic (mishakula-group/Dechloromonas_agitata_GSM), a genome-scale metabolic model of an organism or community that the file does not name: 5 reactions and 3 genes.

- 2-Oxoglutarate-c0 + Ornithine-c0 <-> L-Glutamate-c0 + L-Glutamate5-semialdehyde-c0 in the cytosol. L-Ornithine:2-oxo-acid aminotransferase (EC 2.6.1.13), encoded by NZ_KI912532_1_2079632_2080759 or NZ_KI912532_1_2560438_2559278.
- L-Glutamate5-semialdehyde-c0 -> H2O-c0 + H+-c0 + 1-Pyrroline-5-carboxylate in the cytosol. R03314, no gene assigned.
- 2-Oxoglutarate-c0 + Ornithine-c0 -> H2O-c0 + H+-c0 + L-Glutamate-c0 + 3,4-Dihydro-2H-Pyrrole-2-carboxylate-c0 in the cytosol. L-ornithine:2-oxoglutarate aminotransferase (EC 2.6.1.13), encoded by NZ_KI912532_1_2079632_2080759 or NZ_KI912532_1_2560438_2559278.
- Carbamoylphosphate-c0 + Ornithine-c0 -> Phosphate-c0 + H+-c0 + Citrulline-c0 in the cytosol. Carbamoyl-phosphate:L-ornithine carbamoyltransferase (EC 2.1.3.3), no gene assigned.
- L-Proline-c0 + Ubiquinone-8-c0 -> H+-c0 + 1-Pyrroline-5-carboxylate + Ubiquinol-8-c0 in the cytosol. proline oxidase (EC 1.5.5.2), encoded by NZ_KI912532_1_2922959_2919417.

Genes: NZ_KI912532_1_2079632_2080759, NZ_KI912532_1_2560438_2559278, NZ_KI912532_1_2922959_2919417

Subsystem: PWY-8187